Oxidative Phosphorylation in an organism or community that the file does not name
Subsystem of SRR9275288.asm1 (Gibbons-Lab/2021_microbiome_course_data), a genome-scale metabolic model of an organism or community that the file does not name. It holds 14 reactions and 15 genes.
The model file names no subsystems; reactions are grouped by the subsystem or pathway that their identifiers have in BiGG, VMH, KEGG or MetaCyc, so a group may be only a fragment of its pathway.

reaction | equation | compartment | EC | gene rule | PMID
ATP synthase (four protons for one ATP) (periplasm) | ADP [cytosol] + 4 H+ [periplasm] + Phosphate [cytosol] <=> ATP [cytosol] + H2O [cytosol] + 3 H+ [cytosol] | several | 3.6.3.14 | (k141_21_66 and k141_21_67) or (k141_21_66 and k141_21_68) or (k141_21_66 and k141_21_67 and k141_21_68) | -
Calcium transport via ABC system | ATP [cytosol] + Calcium [extracellular space] + H2O [cytosol] => ADP [cytosol] + Calcium [cytosol] + H+ [cytosol] + Phosphate [cytosol] | several | 3.6.3.8 | k141_31_26 | -
Cytochrome oxidase bo3 (ubiquinol-8: 4 protons) (periplasm) | 4 H+ [cytosol] + 0.5 O2 [cytosol] + Ubiquinol-8 [cytosol] => H2O [cytosol] + 4 H+ [periplasm] + Ubiquinone-8 [cytosol] | several | - | - | -
NADH dehydrogenase (ubiquinone-8 ) | H+ + NADH + Ubiquinone-8 => NAD+ + Ubiquinol-8 | cytosol | - | k141_23_18 | -
NADPH Quinone Reductase (Ubiquinone-8) | H+ + NADPH + Ubiquinone-8 => NADP+ + Ubiquinol-8 | cytosol | - | k141_23_18 | -
NADPH Quinone Reductase (Menaquinone-8) | H+ + Menaquinone 8 + NADPH => Menaquinol 8 + NADP+ | cytosol | - | k141_41_155 | -
NAD transhydrogenase | NAD+ + NADPH => NADH + NADP+ | cytosol | 1.6.1.1, 1.6.1.2, 1.6.1.3 | k141_41_128 or (k141_41_128 and k141_41_130) or (k141_41_128 and k141_41_129 and k141_41_130) | -
Polyphosphate kinase | ATP + Phosphate => ADP + Diphosphate | cytosol | - | k141_23_92 or k141_24_144 | -
Polyphosphate kinase | ATP + Diphosphate => ADP + Inorganic triphosphate | cytosol | - | k141_23_92 or k141_24_144 | -
Succinate dehyrdogenase | FADH2 + Ubiquinone-8 => FAD + Ubiquinol-8 | cytosol | - | k141_23_75 and k141_23_76 | -
Succinate dehydrogenase (irreversible) | Ubiquinone-8 + Succinate => Fumarate + Ubiquinol-8 | cytosol | - | k141_23_75 or (k141_23_75 and k141_23_76) | -
Tetrathionate Dehydrogenase ubiquinone 8  periplasm | Ubiquinol-8 [cytosol] + Tetrathionate [periplasm] => 2 H+ [periplasm] + Ubiquinone-8 [cytosol] + 2 Thiosulfate [periplasm] | several | - | - | -
NAD(P) transhydrogenase (periplasm) | 2 H+ [periplasm] + NADH [cytosol] + NADP+ [cytosol] => 2 H+ [cytosol] + NAD+ [cytosol] + NADPH [cytosol] | several | 1.6.1.1 | k141_41_128 and k141_41_130 | -
Thioredoxin reductase (NADPH) | H+ + NADPH + Oxidized thioredoxin => NADP+ + Reduced thioredoxin | cytosol | 1.6.4.5, 1.8.1.9 | k141_16_24 or k141_24_13 or (k141_16_24 and k141_24_13) | -